Pathway: One carbon pool by folate - Arthrobacter sp. Hiyo8
KEGG pathway arh00670
Organism: Arthrobacter sp. Hiyo8 (Prokaryotes > Bacteria > Actinomycetota > Arthrobacter)
The steps and any description are KEGG's general ones. This genome's genes are matched to them by orthology.
Class: Metabolism > Metabolism of cofactors and vitamins

## C1-unit interconversion, prokaryotes (module M00140, complete in this genome)
1) Tetrahydrofolate <=> 5,10-Methylenetetrahydrofolate. 5,10-Methylenetetrahydrofolate + Glycine + H2O <=> Tetrahydrofolate + L-Serine (R00945, EC 2.1.2.1). Catalysed by glycine hydroxymethyltransferase: AHiyo8_18510, AHiyo8_21540, AHiyo8_23140.
2) 5,10-Methylenetetrahydrofolate <=> 5,10-Methenyltetrahydrofolate. 5,10-Methylenetetrahydrofolate + NADP+ <=> 5,10-Methenyltetrahydrofolate + NADPH (R01220, EC 1.5.1.5). Catalysed by methylenetetrahydrofolate dehydrogenase (NADP+) / methenyltetrahydrofolate cyclohydrolase: AHiyo8_07640, AHiyo8_18490.
3) 5,10-Methenyltetrahydrofolate <=> 10-Formyltetrahydrofolate. 5,10-Methenyltetrahydrofolate + H2O <=> 10-Formyltetrahydrofolate + H+ (R01655, EC 3.5.4.9). Catalysed by methylenetetrahydrofolate dehydrogenase (NADP+) / methenyltetrahydrofolate cyclohydrolase: AHiyo8_07640, AHiyo8_18490.
4) 10-Formyltetrahydrofolate <=> Tetrahydrofolate. Tetrahydrofolate + Formate + ATP <=> ADP + Orthophosphate + 10-Formyltetrahydrofolate (R00943, EC 6.3.4.3). Catalysed by formate--tetrahydrofolate ligase: AHiyo8_51680.

## Betaine biosynthesis, choline => betaine (module M00555, complete in this genome)
1) Choline => Betaine aldehyde. Choline + Acceptor <=> Betaine aldehyde + Reduced acceptor (R01025, EC 1.1.99.1). Catalysed by choline dehydrogenase: AHiyo8_21720.
2) Betaine aldehyde => Betaine. Betaine aldehyde + NAD+ + H2O <=> Betaine + NADH + 2 H+ (R02565, EC 1.2.1.8). Catalysed by betaine-aldehyde dehydrogenase: AHiyo8_21730, AHiyo8_48100. Alternatively: Betaine aldehyde + NADP+ + H2O <=> Betaine + NADPH + 2 H+ (R02566, EC 1.2.1.8). Catalysed by betaine-aldehyde dehydrogenase: AHiyo8_21730, AHiyo8_48100.

## Methionine degradation (module M00035, partly present)
1) L-Methionine => S-Adenosyl-L-methionine. Orthophosphate + Diphosphate + S-Adenosyl-L-methionine <=> ATP + L-Methionine + H2O (R00177, EC 2.5.1.6). Catalysed by S-adenosylmethionine synthetase: AHiyo8_65290, AHiyo8_65300.
2) S-Adenosyl-L-methionine => S-Adenosyl-L-homocysteine. Reaction R04858. No gene is listed for this step.
3) S-Adenosyl-L-homocysteine => L-Homocysteine. S-Adenosyl-L-homocysteine + H2O <=> Adenosine + L-Homocysteine (R00192, EC 3.13.2.1). Catalysed by adenosylhomocysteinase: AHiyo8_17250.
4) L-Serine + L-Homocysteine => L-Cystathionine. Reaction R01290. No gene is listed for this step.

## Further reactions
Tetrahydrofolate + N,N-Dimethylglycine => 5,10-Methylenetetrahydrofolate + Sarcosine. N,N-Dimethylglycine + Tetrahydrofolate + Oxygen <=> Sarcosine + 5,10-Methylenetetrahydrofolate + Hydrogen peroxide (R01564, EC 1.5.3.10). Catalysed by dimethylglycine oxidase: AHiyo8_21700.
Tetrahydrofolate <=> 5,10-Methylenetetrahydrofolate. [Protein]-S8-aminomethyldihydrolipoyllysine + Tetrahydrofolate <=> Dihydrolipoylprotein + 5,10-Methylenetetrahydrofolate + Ammonia (R04125, EC 2.1.2.10). Catalysed by glycine cleavage system T protein (aminomethyltransferase): AHiyo8_23180.
5,10-Methylenetetrahydrofolate <=> Dihydrofolate. dUMP + 5,10-Methylenetetrahydrofolate <=> Dihydrofolate + dTMP (R02101, EC 2.1.1.45). Catalysed by thymidylate synthase: AHiyo8_50130.
Dihydrofolate <=> Tetrahydrofolate. Tetrahydrofolate + NAD+ <=> Dihydrofolate + NADH + H+ (R00936, EC 1.5.1.3). Catalysed by dihydrofolate reductase: AHiyo8_50120.
Dihydrofolate <=> Tetrahydrofolate. Tetrahydrofolate + NADP+ <=> Dihydrofolate + NADPH + H+ (R00939, EC 1.5.1.3). Catalysed by dihydrofolate reductase: AHiyo8_50120.
5,10-Methylenetetrahydrofolate => 5-Methyltetrahydrofolate. 5-Methyltetrahydrofolate + NAD+ <=> 5,10-Methylenetetrahydrofolate + NADH + H+ (R07168, EC 1.5.1.54). Catalysed by methylenetetrahydrofolate reductase (NADH): AHiyo8_41070, AHiyo8_61330.
5,10-Methenyltetrahydrofolate => Folinic acid. Folinic acid <=> 5,10-Methenyltetrahydrofolate + H2O (R02300, EC 2.1.2.10). Catalysed by glycine cleavage system T protein (aminomethyltransferase): AHiyo8_23180.
Folinic acid => 5,10-Methenyltetrahydrofolate. ATP + Folinic acid + H+ <=> ADP + Orthophosphate + 5,10-Methenyltetrahydrofolate (R02301, EC 6.3.3.2). Catalysed by 5-formyltetrahydrofolate cyclo-ligase: AHiyo8_52130.
5,10-Methenyltetrahydrofolate => Tetrahydrofolate. 5'-Phosphoribosylglycinamide + 5,10-Methenyltetrahydrofolate + H2O <=> 5'-Phosphoribosyl-N-formylglycinamide + Tetrahydrofolate (R04326, EC 2.1.2.2). Catalysed by phosphoribosylglycinamide formyltransferase 1: AHiyo8_19040.
10-Formyltetrahydrofolate => Tetrahydrofolate. 10-Formyltetrahydrofolate + H2O <=> Formate + Tetrahydrofolate (R00944, EC 3.5.1.10). Catalysed by formyltetrahydrofolate deformylase: AHiyo8_07580, AHiyo8_18530, AHiyo8_21450.
10-Formyltetrahydrofolate <=> Tetrahydrofolate. 10-Formyltetrahydrofolate + 5'-Phosphoribosylglycinamide <=> Tetrahydrofolate + 5'-Phosphoribosyl-N-formylglycinamide (R04325, EC 2.1.2.2). Catalysed by phosphoribosylglycinamide formyltransferase 1: AHiyo8_19040.
10-Formyltetrahydrofolate <=> Tetrahydrofolate. 10-Formyltetrahydrofolate + 1-(5'-Phosphoribosyl)-5-amino-4-imidazolecarboxamide <=> Tetrahydrofolate + 1-(5'-Phosphoribosyl)-5-formamido-4-imidazolecarboxamide (R04560, EC 2.1.2.3). Catalysed by phosphoribosylaminoimidazolecarboxamide formyltransferase / IMP cyclohydrolase: AHiyo8_18980.
L-Homocysteine => L-Methionine. S-Methyl-L-methionine + L-Homocysteine <=> 2 L-Methionine (R11063, EC 2.1.1.10). Catalysed by homocysteine S-methyltransferase: AHiyo8_32540, AHiyo8_42230.
Folate => Tetrahydrofolate. Tetrahydrofolate + 2 NAD+ <=> Folate + 2 NADH + 2 H+ (R00937, EC 1.5.1.3). Catalysed by dihydrofolate reductase: AHiyo8_50120.
Folate => Tetrahydrofolate. Tetrahydrofolate + 2 NADP+ <=> Folate + 2 NADPH + 2 H+ (R00940, EC 1.5.1.3). Catalysed by dihydrofolate reductase: AHiyo8_50120.
Folate <=> Dihydrofolate. Dihydrofolate + NAD+ <=> Folate + NADH + H+ (R02235, EC 1.5.1.3). Catalysed by dihydrofolate reductase: AHiyo8_50120.
Folate <=> Dihydrofolate. Dihydrofolate + NADP+ <=> Folate + NADPH + H+ (R02236, EC 1.5.1.3). Catalysed by dihydrofolate reductase: AHiyo8_50120.

## Other genes on the map
AHiyo8_23190: glycine dehydrogenase [decarboxylating] [K00281; EC 1.4.4.2]
AHiyo8_11290: dihydrolipoyl dehydrogenase, mitochondrial [K00382; EC 1.8.1.4]
AHiyo8_12320: glycine cleavage system H protein [K02437]
AHiyo8_23160: glycine cleavage system H protein [K02437]

## Modules complete in this genome
C1-unit interconversion, prokaryotes (M00140)
Betaine biosynthesis, choline => betaine (M00555)
Glycine cleavage system (M00621)
